A KEGG organism pathway
Organism: Helicobacter pylori Rif2 (Prokaryotes > Bacteria > Campylobacterota > Helicobacter)
Derived from the reference map by orthology, which does not show that the pathway is active here.
Only part of this genome's gene assignments is listed here.

Reactions
L-Aspartate => 4-Phospho-L-aspartate. ATP + L-Aspartate <=> ADP + 4-Phospho-L-aspartate (R00480, EC 2.7.2.4). Catalysed by aspartate kinase: C730_06355.
Pyruvate + L-Aspartate 4-semialdehyde => (2S,4S)-4-Hydroxy-2,3,4,5-tetrahydrodipicolinate. L-Aspartate 4-semialdehyde + Pyruvate <=> (2S,4S)-4-Hydroxy-2,3,4,5-tetrahydrodipicolinate + H2O (R10147, EC 4.3.3.7). Catalysed by 4-hydroxy-tetrahydrodipicolinate synthase: C730_05245.
(2S,4S)-4-Hydroxy-2,3,4,5-tetrahydrodipicolinate => 2,3,4,5-Tetrahydrodipicolinate. 2,3,4,5-Tetrahydrodipicolinate + NAD+ + H2O <=> (2S,4S)-4-Hydroxy-2,3,4,5-tetrahydrodipicolinate + NADH + H+ (R04198, EC 1.17.1.8). Catalysed by 4-hydroxy-tetrahydrodipicolinate reductase: C730_02620.
(2S,4S)-4-Hydroxy-2,3,4,5-tetrahydrodipicolinate => 2,3,4,5-Tetrahydrodipicolinate. 2,3,4,5-Tetrahydrodipicolinate + NADP+ + H2O <=> (2S,4S)-4-Hydroxy-2,3,4,5-tetrahydrodipicolinate + NADPH + H+ (R04199, EC 1.17.1.8). Catalysed by 4-hydroxy-tetrahydrodipicolinate reductase: C730_02620.

Other genes on the map
C730_06160: aspartate-semialdehyde dehydrogenase [K00133; EC 1.2.1.11]

The pathway described above: Monobactam biosynthesis - Helicobacter pylori Rif2
KEGG pathway hei00261
Class: Metabolism > Biosynthesis of other secondary metabolites

Monobactams are beta-lactam antibiotics containing a monocyclic beta-lactam nucleus, which is structurally different from penicillin and cephalosporin core structures with another fused ring. This diagram shows biosynthesis of nocardicin A, a naturally occurring monobactam, via the pentapeptide formed by condensation of L-4-hydroxyphenylglycine (L-pHPG), L-arginine and L-serine. Other naturally occurring monobactams are also shown but the biosynthetic pathway is not yet fully characterized. Sulfazecin and other 3-aminomonobactamic acid derivatives are derived from serine or threonine, and tabtoxinine-beta-lactam is a phytotoxin. Aztreonam, a synthetic monobactam originally isolated as SQ 26,180 from Chromobacterium violaceum, is the first clinically used monobactam.
